De Novo Triacylglycerol Biosynthesis TG(20:0/a-25:0/i-14:0) (SMP0034060, PW034962)

Organism: Homo sapiens
Category: Metabolite Pathway / Metabolic

Reactions:
1. NADH + Dihydroxyacetone phosphate + Hydrogen Ion => NAD + Glycerol 3-phosphate; catalyst: Glycerol-3-phosphate dehydrogenase [NAD(+)], cytoplasmic (GPD1)
2. Eicosanoyl-CoA + Glycerol 3-phosphate => Coenzyme A + LPA(20:0/0:0); catalyst: Glycerol-3-phosphate acyltransferase 1, mitochondrial (GPAM)
3. LPA(20:0/0:0) + Anteisopentacosanoyl-CoA => Coenzyme A + PA(20:0/a-25:0); catalyst: 1-acyl-sn-glycerol-3-phosphate acyltransferase alpha (AGPAT1)
4. Water + PA(20:0/a-25:0) => DG(20:0/a-25:0/0:0) + Phosphate; catalyst: Phosphatidate phosphatase LPIN1 (LPIN1)
5. DG(20:0/a-25:0/0:0) + Isotetradecanoyl-CoA => Coenzyme A + TG(20:0/a-25:0/i-14:0); catalyst: Diacylglycerol O-acyltransferase 1 (DGAT1)

Linked pathways:
Glycolysis via Dihydroxyacetone phosphate

Proteins:
Glycerol-3-phosphate acyltransferase 1, mitochondrial (GPAM, Q9HCL2); Glycerol-3-phosphate dehydrogenase [NAD(+)], cytoplasmic (GPD1, P21695); 1-acyl-sn-glycerol-3-phosphate acyltransferase alpha (AGPAT1, Q99943); Diacylglycerol O-acyltransferase 1 (DGAT1, O75907); Phosphatidate phosphatase LPIN1 (LPIN1, Q14693)

Metabolites:
Anteisopentacosanoyl-CoA; Coenzyme A; DG(20:0/a-25:0/0:0); Dihydroxyacetone phosphate; Eicosanoyl-CoA; Glycerol 3-phosphate; Hydrogen Ion; Isotetradecanoyl-CoA; LPA(20:0/0:0); NAD; NADH; PA(20:0/a-25:0); Phosphate; TG(20:0/a-25:0/i-14:0); Water

Summary:
A triglyceride (TG, triacylglycerol, TAG, or triacylglyceride) is an ester derived from glycerol and three fatty acids. Triglycerides are the main constituents of body fat in humans and other animals, as well as vegetable fat. They are also present in the blood to enable the bidirectional transference of adipose fat and blood glucose from the liver, and are a major component of human skin oils. (Wikipedia) De novo biosynthesis of triglycerides is also known as the phosphatidic acid pathway, and it is mainly associated with the liver and adipose tissue. All membrane-localized enzymes are coloured dark green in the image. First, dihydroxyacetone phosphate (or glycerone phosphate) from glycolysis is used by the cytosolic enzyme glycerol-3-phosphate dehydrogenase [NAD(+)] to synthesize sn-glycerol 3-phosphate. Second, the mitochondrial outer membrane enzyme glycerol-3-phosphate acyltransferase esterifies an acyl-group to the sn-1 position of sn-glycerol 3-phosphate to form 1-acyl-sn-glycerol 3-phosphate (lysophosphatidic acid or LPA). The next three steps are localized to the endoplasmic reticulum membrane. The enzyme 1-acyl-sn-glycerol-3-phosphate acyltransferase converts LPA into phosphatidic acid (1,2-diacyl-sn-glycerol 3-phosphate) by esterifying an acyl-group to the sn-2 position of the glycerol backbone. Next, magnesium-dependent phosphatidate phosphatase catalyzes the conversion of phosphatidic acid into diacylglycerol. Last, the enzyme diacylglycerol O-acyltransferase synthesizes triacylglycerol from diacylglycerol and a fatty acyl-CoA.

References:
PMID 18238778, PMID 21873652, PMID 16214399, PMID 8944226, PMID 24549054, PMID 7772607, PMID 14702039, PMID 17974005